Thiamine metabolism in Bacteroides massiliensis (metagenomic species pangenome msp_0040)
Subsystem of Gut microbiome atlas model msp_0040, a genome-scale metabolic model of Bacteroides massiliensis (metagenomic species pangenome msp_0040). It holds 10 reactions.
The model file names no subsystems; reactions are grouped by the subsystem or pathway that their identifiers have in BiGG, VMH, KEGG or MetaCyc, so a group may be only a fragment of its pathway.

reaction | equation | compartment | EC | gene rule | PMID
rxn02484: ATP:4-amino-5-hydroxymethyl-2-methylpyrimidine 5-phosphotransferase | ATP + Toxopyrimidine → ADP + 4-Amino-5-phosphomethyl-2-methylpyrimidine | cytosol | 2.7.1.49 | - | -
rxn03108: ATP:4-amino-2-methyl-5-phosphomethylpyrimidine phosphotransferase | ATP + 4-Amino-5-phosphomethyl-2-methylpyrimidine ⇌ ADP + 4-Amino-2-methyl-5-diphosphomethylpyrimidine | cytosol | 2.7.4.7 | - | -
rxn02305: 2-Methyl-4-amino-5-hydroxymethylpyrimidine-diphosphate:4-methyl-5- | H+ + 4-Methyl-5--2-phosphoethyl-thiazole + 4-Amino-2-methyl-5-diphosphomethylpyrimidine ⇌ PPi + Thiamine phosphate | cytosol | 2.5.1.3 | - | -
rxn00438: ATP:thiamin-phosphate phosphotransferase | ATP + Thiamine phosphate ⇌ ADP + TPP | cytosol | 2.7.4.16 | - | -
rxn00436: Thiamin diphosphate phosphohydrolase | H2O + TPP → Phosphate + H+ + Thiamine phosphate | cytosol | 3.6.1.15 | - | -
rxn01539: thiamin phosphatase, extracellular | H2O + Thiamine phosphate → Phosphate + H+ + Thiamin | cytosol | 3.1.3.-, 3.1.3.2 | - | -
rxn00440: ATP:thiamin pyrophosphotransferase | ATP + Thiamin → AMP + TPP | cytosol | 2.7.6.2 | - | -
rxn00437: ATP:thiamin pyrophosphotransferase | ATP + TPP ⇌ ADP + Thiamin triphosphate | cytosol | 2.7.4.15, 2.7.6.2 | - | -
rxn03909: 1-Deoxy-D-xylulose-5-phosphate pyruvate-lyase (carboxylating) | Pyruvate + H+ + Glyceraldehyde3-phosphate → CO2 + 1-deoxy-D-xylulose5-phosphate | cytosol | 2.2.1.7 | - | -
rxn07292: L-cysteine:[ThiI] sulfurtransferase | L-Cysteine + C15811 ⇌ L-Alanine + C15812 | cytosol | 2.8.1.7 | - | -